Pathway: Biosynthesis of secondary metabolites - Bibersteinia trehalosi USDA-ARS-USMARC-189 (part 1 of 2)
KEGG pathway btrh01110
Organism: Bibersteinia trehalosi USDA-ARS-USMARC-189 (Prokaryotes > Bacteria > other Gammaproteobacteria > Bibersteinia)
Projected from a reference pathway through KEGG orthologs, so not all of it need apply to this organism.
Class: Pathway map

[Valine/isoleucine biosynthesis, pyruvate => valine / 2-oxobutanoate => isoleucine (module M00019, complete in this genome)]
1. Pyruvate <=> (S)-2-Acetolactate. (S)-2-Acetolactate + CO2 <=> 2 Pyruvate (R00226, EC 2.2.1.6). Catalysed by acetolactate synthase I/II/III large subunit: F543_11420; acetolactate synthase I/III small subunit: F543_11410.
2. (S)-2-Acetolactate <=> 3-Hydroxy-3-methyl-2-oxobutanoic acid (R05071, EC 1.1.1.86). Catalysed by ketol-acid reductoisomerase: F543_940.
3. 3-Hydroxy-3-methyl-2-oxobutanoic acid <=> (R)-2,3-Dihydroxy-3-methylbutanoate. (R)-2,3-Dihydroxy-3-methylbutanoate + NADP+ <=> 3-Hydroxy-3-methyl-2-oxobutanoic acid + NADPH + H+ (R04440, EC 1.1.1.86). Catalysed by ketol-acid reductoisomerase: F543_940.
  Alternative to steps 2-3: (S)-2-Acetolactate => (R)-2,3-Dihydroxy-3-methylbutanoate. (R)-2,3-Dihydroxy-3-methylbutanoate + NADP+ <=> (S)-2-Acetolactate + NADPH + H+ (R04439, EC 1.1.1.86). Catalysed by ketol-acid reductoisomerase: F543_940.
4. (R)-2,3-Dihydroxy-3-methylbutanoate <=> 3-Methyl-2-oxobutanoic acid. (R)-2,3-Dihydroxy-3-methylbutanoate <=> 3-Methyl-2-oxobutanoic acid + H2O (R04441, EC 4.2.1.9). Catalysed by dihydroxy-acid dehydratase: F543_18430.
5. 3-Methyl-2-oxobutanoic acid <=> L-Valine. L-Valine + 2-Oxoglutarate <=> 3-Methyl-2-oxobutanoic acid + L-Glutamate (R01214, EC 2.6.1.42). Catalysed by branched-chain amino acid aminotransferase: F543_7830.
6. New starting compound: 2-Oxobutanoate <=> (S)-2-Aceto-2-hydroxybutanoate. Pyruvate + 2-Oxobutanoate <=> (S)-2-Aceto-2-hydroxybutanoate + CO2 (R08648, EC 2.2.1.6). Catalysed by acetolactate synthase I/II/III large subunit: F543_11420; acetolactate synthase I/III small subunit: F543_11410.
7. (S)-2-Aceto-2-hydroxybutanoate <=> (R)-3-Hydroxy-3-methyl-2-oxopentanoate (R05069, EC 1.1.1.86). Catalysed by ketol-acid reductoisomerase: F543_940.
8. (R)-3-Hydroxy-3-methyl-2-oxopentanoate <=> (R)-2,3-Dihydroxy-3-methylpentanoate. (R)-2,3-Dihydroxy-3-methylpentanoate + NADP+ <=> (R)-3-Hydroxy-3-methyl-2-oxopentanoate + NADPH + H+ (R05068, EC 1.1.1.86). Catalysed by ketol-acid reductoisomerase: F543_940.
9. (R)-2,3-Dihydroxy-3-methylpentanoate <=> (S)-3-Methyl-2-oxopentanoic acid. (R)-2,3-Dihydroxy-3-methylpentanoate <=> (S)-3-Methyl-2-oxopentanoic acid + H2O (R05070, EC 4.2.1.9). Catalysed by dihydroxy-acid dehydratase: F543_18430.
10. (S)-3-Methyl-2-oxopentanoic acid <=> L-Isoleucine. L-Isoleucine + 2-Oxoglutarate <=> (S)-3-Methyl-2-oxopentanoic acid + L-Glutamate (R02199, EC 2.6.1.42). Catalysed by branched-chain amino acid aminotransferase: F543_7830.

[Histidine biosynthesis, PRPP => histidine (module M00026, complete in this genome)]
1. 5-Phospho-alpha-D-ribose 1-diphosphate <=> 1-(5-Phospho-D-ribosyl)-ATP. 1-(5-Phospho-D-ribosyl)-ATP + Diphosphate <=> ATP + 5-Phospho-alpha-D-ribose 1-diphosphate (R01071, EC 2.4.2.17). Catalysed by ATP phosphoribosyltransferase: F543_18850.
2. 1-(5-Phospho-D-ribosyl)-ATP <=> Phosphoribosyl-AMP. 1-(5-Phospho-D-ribosyl)-ATP + H2O <=> Phosphoribosyl-AMP + Diphosphate (R04035, EC 3.6.1.31). Catalysed by phosphoribosyl-AMP cyclohydrolase / phosphoribosyl-ATP pyrophosphohydrolase: F543_18720.
3. Phosphoribosyl-AMP <=> 5-(5-Phospho-D-ribosylaminoformimino)-1-(5-phosphoribosyl)-imidazole-4-carboxamide. Phosphoribosyl-AMP + H2O <=> 5-(5-Phospho-D-ribosylaminoformimino)-1-(5-phosphoribosyl)-imidazole-4-carboxamide (R04037, EC 3.5.4.19). Catalysed by phosphoribosyl-AMP cyclohydrolase / phosphoribosyl-ATP pyrophosphohydrolase: F543_18720.
4. 5-(5-Phospho-D-ribosylaminoformimino)-1-(5-phosphoribosyl)-imidazole-4-carboxamide <=> N-(5'-Phospho-D-1'-ribulosylformimino)-5-amino-1-(5''-phospho-D-ribosyl)-4-imidazolecarboxamide (R04640, EC 5.3.1.16). Catalysed by phosphoribosylformimino-5-aminoimidazole carboxamide ribotide isomerase: F543_18740.
5. N-(5'-Phospho-D-1'-ribulosylformimino)-5-amino-1-(5''-phospho-D-ribosyl)-4-imidazolecarboxamide <=> D-erythro-1-(Imidazol-4-yl)glycerol 3-phosphate. N-(5'-Phospho-D-1'-ribulosylformimino)-5-amino-1-(5''-phospho-D-ribosyl)-4-imidazolecarboxamide + L-Glutamine <=> D-erythro-1-(Imidazol-4-yl)glycerol 3-phosphate + 1-(5'-Phosphoribosyl)-5-amino-4-imidazolecarboxamide + L-Glutamate (R04558, EC 4.3.2.10). Catalysed by imidazole glycerol-phosphate synthase subunit HisF: F543_18730; imidazole glycerol-phosphate synthase subunit HisH: F543_18770.
6. D-erythro-1-(Imidazol-4-yl)glycerol 3-phosphate <=> 3-(Imidazol-4-yl)-2-oxopropyl phosphate. D-erythro-1-(Imidazol-4-yl)glycerol 3-phosphate <=> 3-(Imidazol-4-yl)-2-oxopropyl phosphate + H2O (R03457, EC 4.2.1.19). Catalysed by imidazoleglycerol-phosphate dehydratase / histidinol-phosphatase: F543_18790.
7. 3-(Imidazol-4-yl)-2-oxopropyl phosphate <=> L-Histidinol phosphate. L-Histidinol phosphate + 2-Oxoglutarate <=> 3-(Imidazol-4-yl)-2-oxopropyl phosphate + L-Glutamate (R03243, EC 2.6.1.9). Catalysed by histidinol-phosphate aminotransferase: F543_12340, F543_18810.
8. L-Histidinol phosphate <=> L-Histidinol. L-Histidinol phosphate + H2O <=> L-Histidinol + Orthophosphate (R03013, EC 3.1.3.15). Catalysed by imidazoleglycerol-phosphate dehydratase / histidinol-phosphatase: F543_18790.
9. L-Histidinol <=> L-Histidinal. L-Histidinol + NAD+ <=> L-Histidinal + NADH + H+ (R03012, EC 1.1.1.23). Catalysed by histidinol dehydrogenase: F543_18840.
10. L-Histidinal <=> L-Histidine. L-Histidinal + H2O + NAD+ <=> L-Histidine + NADH + H+ (R01163, EC 1.1.1.23). Catalysed by histidinol dehydrogenase: F543_18840.

[Heme biosynthesis, plants and bacteria, glutamate => heme (module M00121, complete in this genome)]
1. L-Glutamate <=> L-Glutamyl-tRNA(Glu). tRNA(Glu) + L-Glutamate + ATP <=> L-Glutamyl-tRNA(Glu) + Diphosphate + AMP (R05578, EC 6.1.1.17). Catalysed by glutamyl-tRNA synthetase: F543_5550.
2. L-Glutamyl-tRNA(Glu) <=> (S)-4-Amino-5-oxopentanoate. L-Glutamyl-tRNA(Glu) + NADPH + H+ <=> (S)-4-Amino-5-oxopentanoate + tRNA(Glu) + NADP+ (R04109, EC 1.2.1.70). Catalysed by glutamyl-tRNA reductase: F543_9240.
3. (S)-4-Amino-5-oxopentanoate <=> 5-Aminolevulinate. 5-Aminolevulinate <=> (S)-4-Amino-5-oxopentanoate (R02272, EC 5.4.3.8). Catalysed by glutamate-1-semialdehyde 2,1-aminomutase: F543_1310.
4. 5-Aminolevulinate <=> Porphobilinogen. 2 5-Aminolevulinate <=> Porphobilinogen + 2 H2O (R00036, EC 4.2.1.24). Catalysed by porphobilinogen synthase: F543_2560.
5. Porphobilinogen <=> Hydroxymethylbilane. 4 Porphobilinogen + H2O <=> Hydroxymethylbilane + 4 Ammonia (R00084, EC 2.5.1.61). Catalysed by hydroxymethylbilane synthase: F543_15250.
6. Hydroxymethylbilane <=> Uroporphyrinogen III. Hydroxymethylbilane <=> Uroporphyrinogen III + H2O (R03165, EC 4.2.1.75). Catalysed by uroporphyrinogen-III synthase: F543_15240.
7. Uroporphyrinogen III <=> Coproporphyrinogen III. Uroporphyrinogen III <=> Coproporphyrinogen III + 4 CO2 (R03197, EC 4.1.1.37). Catalysed by uroporphyrinogen decarboxylase: F543_6880.
8. Coproporphyrinogen III <=> Protoporphyrinogen IX. Coproporphyrinogen III + 2 S-Adenosyl-L-methionine <=> Protoporphyrinogen IX + 2 CO2 + 2 L-Methionine + 2 5'-Deoxyadenosine (R06895, EC 1.3.98.3). Catalysed by oxygen-independent coproporphyrinogen III oxidase: F543_8990.
9. Protoporphyrinogen IX <=> Protoporphyrin. Protoporphyrinogen IX + 3 Quinone <=> Protoporphyrin + 3 Hydroquinone (R09489, EC 1.3.5.3). Catalysed by menaquinone-dependent protoporphyrinogen oxidase: F543_1470.
10. Protoporphyrin <=> Heme. Protoporphyrin + Fe2+ <=> Heme + 2 H+ (R00310, EC 4.98.1.1). Catalysed by protoporphyrin/coproporphyrin ferrochelatase: F543_3990.

[Menaquinone biosynthesis, chorismate (+ polyprenyl-PP) => menaquinol (module M00116, complete in this genome)]
1. Chorismate <=> Isochorismate (R01717, EC 5.4.4.2). Catalysed by menaquinone-specific isochorismate synthase: F543_17450.
2. Isochorismate <=> 2-Succinyl-5-enolpyruvyl-6-hydroxy-3-cyclohexene-1-carboxylate. Isochorismate + 2-Oxoglutarate <=> 2-Succinyl-5-enolpyruvyl-6-hydroxy-3-cyclohexene-1-carboxylate + CO2 (R08165, EC 2.2.1.9). Catalysed by 2-succinyl-5-enolpyruvyl-6-hydroxy-3-cyclohexene-1-carboxylate synthase: F543_1300.
3. 2-Succinyl-5-enolpyruvyl-6-hydroxy-3-cyclohexene-1-carboxylate <=> (1R,6R)-6-Hydroxy-2-succinylcyclohexa-2,4-diene-1-carboxylate. 2-Succinyl-5-enolpyruvyl-6-hydroxy-3-cyclohexene-1-carboxylate <=> (1R,6R)-6-Hydroxy-2-succinylcyclohexa-2,4-diene-1-carboxylate + Pyruvate (R08166, EC 4.2.99.20). Catalysed by 2-succinyl-6-hydroxy-2,4-cyclohexadiene-1-carboxylate synthase: F543_1290.
4. (1R,6R)-6-Hydroxy-2-succinylcyclohexa-2,4-diene-1-carboxylate <=> 2-Succinylbenzoate. 2-Succinylbenzoate + H2O <=> (1R,6R)-6-Hydroxy-2-succinylcyclohexa-2,4-diene-1-carboxylate (R04031, EC 4.2.1.113). Catalysed by o-succinylbenzoate synthase: F543_15040.
5. 2-Succinylbenzoate <=> 2-Succinylbenzoyl-CoA. ATP + 2-Succinylbenzoate + CoA <=> AMP + Diphosphate + 2-Succinylbenzoyl-CoA (R04030, EC 6.2.1.26). Catalysed by o-succinylbenzoate---CoA ligase: F543_11970.
6. 2-Succinylbenzoyl-CoA <=> 1,4-Dihydroxy-2-naphthoyl-CoA. 2-Succinylbenzoyl-CoA <=> 1,4-Dihydroxy-2-naphthoyl-CoA + H2O (R07263, EC 4.1.3.36). Catalysed by naphthoate synthase: F543_2490.
7. 1,4-Dihydroxy-2-naphthoyl-CoA <=> 1,4-Dihydroxy-2-naphthoate. 1,4-Dihydroxy-2-naphthoyl-CoA + H2O <=> 1,4-Dihydroxy-2-naphthoate + CoA (R07262, EC 3.1.2.28). Catalysed by 1,4-dihydroxy-2-naphthoyl-CoA hydrolase: F543_21920.
8. 1,4-Dihydroxy-2-naphthoate + all-trans-Polyprenyl diphosphate <=> Demethylmenaquinol. all-trans-Polyprenyl diphosphate + 1,4-Dihydroxy-2-naphthoate <=> Demethylmenaquinol + Diphosphate + CO2 (R10757, EC 2.5.1.74). Catalysed by 1,4-dihydroxy-2-naphthoate polyprenyltransferase: F543_4310.
9. Demethylmenaquinol <=> Menaquinol. Demethylmenaquinol + S-Adenosyl-L-methionine <=> Menaquinol + S-Adenosyl-L-homocysteine (R09736, EC 2.1.1.163). Catalysed by demethylmenaquinone methyltransferase / 2-methoxy-6-polyprenyl-1,4-benzoquinol methylase: F543_1480.

[Ubiquinone biosynthesis, prokaryotes, chorismate (+ polyprenyl-PP) => ubiquinol (module M00117, complete in this genome)]
1. Chorismate <=> 4-Hydroxybenzoate. 4-Hydroxybenzoate + Pyruvate <=> Chorismate (R01302, EC 4.1.3.40). Catalysed by chorismate lyase: F543_1150.
2. 4-Hydroxybenzoate + all-trans-Polyprenyl diphosphate <=> 4-Hydroxy-3-polyprenylbenzoate. all-trans-Polyprenyl diphosphate + 4-Hydroxybenzoate <=> 4-Hydroxy-3-polyprenylbenzoate + Diphosphate (R05000, EC 2.5.1.39). Catalysed by 4-hydroxybenzoate polyprenyltransferase: F543_11690.
3. 4-Hydroxy-3-polyprenylbenzoate <=> 2-Polyprenylphenol. 2-Polyprenylphenol + CO2 <=> 4-Hydroxy-3-polyprenylbenzoate (R04985, EC 4.1.1.98). Catalysed by 4-hydroxy-3-polyprenylbenzoate decarboxylase: F543_3480; flavin prenyltransferase: F543_9930.
4. 2-Polyprenylphenol <=> 2-Polyprenyl-6-hydroxyphenol. 2-Polyprenylphenol + NADPH + H+ + Oxygen <=> 2-Polyprenyl-6-hydroxyphenol + NADP+ + H2O (R08768, EC 1.14.13.240). Catalysed by 2-polyprenylphenol 6-hydroxylase: F543_14330.
5. 2-Polyprenyl-6-hydroxyphenol <=> 2-Polyprenyl-6-methoxyphenol. 2-Polyprenyl-6-hydroxyphenol + S-Adenosyl-L-methionine <=> 2-Polyprenyl-6-methoxyphenol + S-Adenosyl-L-homocysteine (R08769, EC 2.1.1.222). Catalysed by 2-polyprenyl-6-hydroxyphenyl methylase / 3-demethylubiquinone-9 3-methyltransferase: F543_13270.
6. 2-Polyprenyl-6-methoxyphenol <=> 2-Methoxy-6-all-trans-polyprenyl-1,4-benzoquinol. 2-Polyprenyl-6-methoxyphenol + Oxygen <=> 2-Methoxy-6-all-trans-polyprenyl-1,4-benzoquinol + H2O (R12658, EC 1.14.13.-). Catalysed by 2-octaprenyl-6-methoxyphenol hydroxylase: F543_9690.
7. 2-Methoxy-6-all-trans-polyprenyl-1,4-benzoquinol <=> 5-Methoxy-2-methyl-3-(all-trans-polyprenyl)benzene-1,4-diol. S-Adenosyl-L-methionine + 2-Methoxy-6-all-trans-polyprenyl-1,4-benzoquinol <=> S-Adenosyl-L-homocysteine + 5-Methoxy-2-methyl-3-(all-trans-polyprenyl)benzene-1,4-diol (R09737, EC 2.1.1.201). Catalysed by demethylmenaquinone methyltransferase / 2-methoxy-6-polyprenyl-1,4-benzoquinol methylase: F543_1480.
8. 5-Methoxy-2-methyl-3-(all-trans-polyprenyl)benzene-1,4-diol <=> 3-Demethylubiquinol. 5-Methoxy-2-methyl-3-(all-trans-polyprenyl)benzene-1,4-diol + Reduced acceptor + Oxygen <=> 3-Demethylubiquinol + Acceptor + H2O (R12067, EC 1.14.99.60). Catalysed by 3-demethoxyubiquinol 3-hydroxylase: F543_21770.
9. 3-Demethylubiquinol <=> Ubiquinol. S-Adenosyl-L-methionine + 3-Demethylubiquinol <=> S-Adenosyl-L-homocysteine + Ubiquinol (R12657, EC 2.1.1.64). Catalysed by 2-polyprenyl-6-hydroxyphenyl methylase / 3-demethylubiquinone-9 3-methyltransferase: F543_13270.

[Shikimate pathway, phosphoenolpyruvate + erythrose-4P => chorismate (module M00022, complete in this genome)]
1. Phosphoenolpyruvate + D-Erythrose 4-phosphate <=> 2-Dehydro-3-deoxy-D-arabino-heptonate 7-phosphate. Phosphoenolpyruvate + D-Erythrose 4-phosphate + H2O <=> 2-Dehydro-3-deoxy-D-arabino-heptonate 7-phosphate + Orthophosphate (R01826, EC 2.5.1.54). Catalysed by 3-deoxy-7-phosphoheptulonate synthase: F543_12550, F543_8910.
2. 2-Dehydro-3-deoxy-D-arabino-heptonate 7-phosphate <=> 3-Dehydroquinate. 2-Dehydro-3-deoxy-D-arabino-heptonate 7-phosphate <=> 3-Dehydroquinate + Orthophosphate (R03083, EC 4.2.3.4). Catalysed by 3-dehydroquinate synthase: F543_5200.
3. 3-Dehydroquinate <=> 3-Dehydroshikimate. 3-Dehydroquinate <=> 3-Dehydroshikimate + H2O (R03084, EC 4.2.1.10). Catalysed by 3-dehydroquinate dehydratase II: F543_19290.
4. 3-Dehydroshikimate <=> Shikimate. Shikimate + NADP+ <=> 3-Dehydroshikimate + NADPH + H+ (R02413, EC 1.1.1.25). Catalysed by shikimate dehydrogenase: F543_5420.
5. Shikimate <=> Shikimate 3-phosphate. ATP + Shikimate <=> ADP + Shikimate 3-phosphate (R02412, EC 2.7.1.71). Catalysed by shikimate kinase: F543_5190.
6. Shikimate 3-phosphate <=> 5-O-(1-Carboxyvinyl)-3-phosphoshikimate. Phosphoenolpyruvate + Shikimate 3-phosphate <=> Orthophosphate + 5-O-(1-Carboxyvinyl)-3-phosphoshikimate (R03460, EC 2.5.1.19). Catalysed by 3-phosphoshikimate 1-carboxyvinyltransferase: F543_12330.
7. 5-O-(1-Carboxyvinyl)-3-phosphoshikimate <=> Chorismate. 5-O-(1-Carboxyvinyl)-3-phosphoshikimate <=> Chorismate + Orthophosphate (R01714, EC 4.2.3.5). Catalysed by chorismate synthase: F543_12010.

[Tryptophan biosynthesis, chorismate => tryptophan (module M00023, complete in this genome)]
1. Chorismate <=> Anthranilate. Chorismate + Ammonia <=> Anthranilate + Pyruvate + H2O (R00985, EC 4.1.3.27). Catalysed by anthranilate synthase component I: F543_8250; anthranilate synthase component II: F543_8270. Alternatively: Chorismate + L-Glutamine <=> Anthranilate + Pyruvate + L-Glutamate (R00986, EC 4.1.3.27). Catalysed by anthranilate synthase component I: F543_8250; anthranilate synthase component II: F543_8270.
2. Anthranilate <=> N-(5-Phospho-D-ribosyl)anthranilate. N-(5-Phospho-D-ribosyl)anthranilate + Diphosphate <=> Anthranilate + 5-Phospho-alpha-D-ribose 1-diphosphate (R01073, EC 2.4.2.18). Catalysed by anthranilate phosphoribosyltransferase: F543_8290.
3. N-(5-Phospho-D-ribosyl)anthranilate <=> 1-(2-Carboxyphenylamino)-1-deoxy-D-ribulose 5-phosphate (R03509, EC 5.3.1.24). Catalysed by indole-3-glycerol phosphate synthase / phosphoribosylanthranilate isomerase: F543_14920.
4. 1-(2-Carboxyphenylamino)-1-deoxy-D-ribulose 5-phosphate <=> Indoleglycerol phosphate. 1-(2-Carboxyphenylamino)-1-deoxy-D-ribulose 5-phosphate <=> Indoleglycerol phosphate + CO2 + H2O (R03508, EC 4.1.1.48). Catalysed by indole-3-glycerol phosphate synthase / phosphoribosylanthranilate isomerase: F543_14920.
5. Indoleglycerol phosphate <=> L-Tryptophan. L-Serine + Indoleglycerol phosphate <=> L-Tryptophan + D-Glyceraldehyde 3-phosphate + H2O (R02722, EC 4.2.1.20). Catalysed by tryptophan synthase alpha chain: F543_14590; tryptophan synthase beta chain: F543_14600.

[Threonine biosynthesis, aspartate => homoserine => threonine (module M00018, complete in this genome)]
1. L-Aspartate <=> 4-Phospho-L-aspartate. ATP + L-Aspartate <=> ADP + 4-Phospho-L-aspartate (R00480, EC 2.7.2.4). Catalysed by aspartate kinase: F543_12530; bifunctional aspartokinase / homoserine dehydrogenase 1: F543_8080.
2. 4-Phospho-L-aspartate <=> L-Aspartate 4-semialdehyde. L-Aspartate 4-semialdehyde + Orthophosphate + NADP+ <=> 4-Phospho-L-aspartate + NADPH + H+ (R02291, EC 1.2.1.11). Catalysed by aspartate-semialdehyde dehydrogenase: F543_3760.
3. L-Aspartate 4-semialdehyde <=> L-Homoserine. L-Homoserine + NAD+ <=> L-Aspartate 4-semialdehyde + NADH + H+ (R01773, EC 1.1.1.3). Catalysed by bifunctional aspartokinase / homoserine dehydrogenase 1: F543_8080. Alternatively: L-Homoserine + NADP+ <=> L-Aspartate 4-semialdehyde + NADPH + H+ (R01775, EC 1.1.1.3). Catalysed by bifunctional aspartokinase / homoserine dehydrogenase 1: F543_8080.
4. L-Homoserine <=> O-Phospho-L-homoserine. ATP + L-Homoserine <=> ADP + O-Phospho-L-homoserine (R01771, EC 2.7.1.39). Catalysed by homoserine kinase: F543_8070.
5. O-Phospho-L-homoserine <=> L-Threonine. O-Phospho-L-homoserine + H2O <=> L-Threonine + Orthophosphate (R01466, EC 4.2.3.1). Catalysed by threonine synthase: F543_4600.

[Leucine biosynthesis, 2-oxoisovalerate => 2-oxoisocaproate (module M00432, complete in this genome)]
1. 3-Methyl-2-oxobutanoic acid + Acetyl-CoA <=> alpha-Isopropylmalate. alpha-Isopropylmalate + CoA <=> Acetyl-CoA + 3-Methyl-2-oxobutanoic acid + H2O (R01213, EC 2.3.3.13). Catalysed by 2-isopropylmalate synthase: F543_7100.
2. alpha-Isopropylmalate <=> (2R,3S)-3-Isopropylmalate. alpha-Isopropylmalate <=> 2-Isopropylmaleate + H2O (R03968, EC 4.2.1.33). Catalysed by 3-isopropylmalate/(R)-2-methylmalate dehydratase large subunit: F543_14670; 3-isopropylmalate/(R)-2-methylmalate dehydratase small subunit: F543_14680. Then: (2R,3S)-3-Isopropylmalate <=> 2-Isopropylmaleate + H2O (R04001, EC 4.2.1.33). Catalysed by 3-isopropylmalate/(R)-2-methylmalate dehydratase large subunit: F543_14670; 3-isopropylmalate/(R)-2-methylmalate dehydratase small subunit: F543_14680.
3. (2R,3S)-3-Isopropylmalate => 4-Methyl-2-oxopentanoate. (2R,3S)-3-Isopropylmalate + NAD+ <=> (2S)-2-Isopropyl-3-oxosuccinate + NADH + H+ (R04426, EC 1.1.1.85). Catalysed by 3-isopropylmalate dehydrogenase: F543_13290. Then: 4-Methyl-2-oxopentanoate + CO2 <=> (2S)-2-Isopropyl-3-oxosuccinate (R01652). Non-enzymatic.

[dTDP-L-Rha biosynthesis, Glc-1P => dTDP-L-Rha (module M00793, complete in this genome)]
1. D-Glucose 1-phosphate <=> dTDP-glucose. dTTP + D-Glucose 1-phosphate <=> Diphosphate + dTDP-glucose (R02328, EC 2.7.7.24). Catalysed by glucose-1-phosphate thymidylyltransferase: F543_3910.
2. dTDP-glucose <=> dTDP-4-oxo-6-deoxy-D-glucose. dTDP-glucose <=> dTDP-4-oxo-6-deoxy-D-glucose + H2O (R06513, EC 4.2.1.46). Catalysed by dTDP-glucose 4,6-dehydratase: F543_3900.
3. dTDP-4-oxo-6-deoxy-D-glucose <=> dTDP-4-dehydro-beta-L-rhamnose (R06514, EC 5.1.3.13). Catalysed by dTDP-4-dehydrorhamnose 3,5-epimerase: F543_3930.
4. dTDP-4-dehydro-beta-L-rhamnose <=> dTDP-L-rhamnose. dTDP-L-rhamnose + NADP+ <=> dTDP-4-dehydro-beta-L-rhamnose + NADPH + H+ (R02777, EC 1.1.1.133). Catalysed by dTDP-4-dehydrorhamnose reductase: F543_3920.

[Cysteine biosynthesis, serine => cysteine (module M00021, complete in this genome)]
1. L-Serine <=> O-Acetyl-L-serine. L-Serine + Acetyl-CoA <=> O-Acetyl-L-serine + CoA (R00586, EC 2.3.1.30). Catalysed by serine O-acetyltransferase: F543_18640.
2. O-Acetyl-L-serine + Hydrogen sulfide <=> L-Cysteine. O-Acetyl-L-serine + Hydrogen sulfide <=> L-Cysteine + Acetate (R00897, EC 2.5.1.47). Catalysed by cysteine synthase: F543_19670.

[Riboflavin biosynthesis, plants and bacteria, GTP => riboflavin/FMN/FAD (module M00125, partly present)]
1. GTP <=> 2,5-Diamino-6-(5-phospho-D-ribosylamino)pyrimidin-4(3H)-one. GTP + 4 H2O <=> Formate + 2,5-Diamino-6-(5-phospho-D-ribosylamino)pyrimidin-4(3H)-one + 2 Orthophosphate (R00425, EC 3.5.4.25). Catalysed by 3,4-dihydroxy 2-butanone 4-phosphate synthase / GTP cyclohydrolase II: F543_4790.
2. 2,5-Diamino-6-(5-phospho-D-ribosylamino)pyrimidin-4(3H)-one <=> 5-Amino-6-(5'-phosphoribosylamino)uracil. 2,5-Diamino-6-(5-phospho-D-ribosylamino)pyrimidin-4(3H)-one + H2O <=> 5-Amino-6-(5'-phosphoribosylamino)uracil + Ammonia (R03459, EC 3.5.4.26). Catalysed by diaminohydroxyphosphoribosylaminopyrimidine deaminase / 5-amino-6-(5-phosphoribosylamino)uracil reductase: F543_4810.
3. 5-Amino-6-(5'-phosphoribosylamino)uracil <=> 5-Amino-6-(5'-phospho-D-ribitylamino)uracil. 5-Amino-6-(5'-phospho-D-ribitylamino)uracil + NADP+ <=> 5-Amino-6-(5'-phosphoribosylamino)uracil + NADPH + H+ (R03458, EC 1.1.1.193). Catalysed by diaminohydroxyphosphoribosylaminopyrimidine deaminase / 5-amino-6-(5-phosphoribosylamino)uracil reductase: F543_4810.
4. 5-Amino-6-(5'-phospho-D-ribitylamino)uracil <=> 5-Amino-6-(1-D-ribitylamino)uracil. Reaction R07280. No gene is listed for this step.
5. New starting compound: D-Ribulose 5-phosphate <=> L-3,4-Dihydroxybutan-2-one 4-phosphate. D-Ribulose 5-phosphate <=> L-3,4-Dihydroxybutan-2-one 4-phosphate + Formate (R07281, EC 4.1.99.12). Catalysed by 3,4-dihydroxy 2-butanone 4-phosphate synthase / GTP cyclohydrolase II: F543_4790.
6. 5-Amino-6-(1-D-ribitylamino)uracil + L-3,4-Dihydroxybutan-2-one 4-phosphate <=> 6,7-Dimethyl-8-(D-ribityl)lumazine. 5-Amino-6-(1-D-ribitylamino)uracil + L-3,4-Dihydroxybutan-2-one 4-phosphate <=> 6,7-Dimethyl-8-(D-ribityl)lumazine + 2 H2O + Orthophosphate (R04457, EC 2.5.1.78). Catalysed by 6,7-dimethyl-8-ribityllumazine synthase: F543_4780.
7. 6,7-Dimethyl-8-(D-ribityl)lumazine <=> Riboflavin. 2 6,7-Dimethyl-8-(D-ribityl)lumazine <=> Riboflavin + 5-Amino-6-(1-D-ribitylamino)uracil (R00066, EC 2.5.1.9). Catalysed by riboflavin synthase: F543_4800.
8. Riboflavin <=> FMN. ATP + Riboflavin <=> ADP + FMN (R00549, EC 2.7.1.26). Catalysed by riboflavin kinase / FMN adenylyltransferase: F543_18000.
9. FMN <=> FAD. ATP + FMN <=> Diphosphate + FAD (R00161, EC 2.7.7.2). Catalysed by riboflavin kinase / FMN adenylyltransferase: F543_18000.

[C5 isoprenoid biosynthesis, non-mevalonate pathway (module M00096, partly present)]
1. D-Glyceraldehyde 3-phosphate + Pyruvate <=> 1-Deoxy-D-xylulose 5-phosphate. Pyruvate + D-Glyceraldehyde 3-phosphate <=> 1-Deoxy-D-xylulose 5-phosphate + CO2 (R05636, EC 2.2.1.7). Catalysed by 1-deoxy-D-xylulose-5-phosphate synthase: F543_16580.
2. 1-Deoxy-D-xylulose 5-phosphate <=> 2-C-Methyl-D-erythritol 4-phosphate. 2-C-Methyl-D-erythritol 4-phosphate + NADP+ <=> 1-Deoxy-D-xylulose 5-phosphate + NADPH + H+ (R05688, EC 1.1.1.267). Catalysed by 1-deoxy-D-xylulose-5-phosphate reductoisomerase: F543_9280.
3. 2-C-Methyl-D-erythritol 4-phosphate <=> 4-(Cytidine 5'-diphospho)-2-C-methyl-D-erythritol. 2-C-Methyl-D-erythritol 4-phosphate + CTP <=> 4-(Cytidine 5'-diphospho)-2-C-methyl-D-erythritol + Diphosphate (R05633, EC 2.7.7.60). Catalysed by 2-C-methyl-D-erythritol 4-phosphate cytidylyltransferase: F543_12050.
4. 4-(Cytidine 5'-diphospho)-2-C-methyl-D-erythritol <=> 2-Phospho-4-(cytidine 5'-diphospho)-2-C-methyl-D-erythritol. 4-(Cytidine 5'-diphospho)-2-C-methyl-D-erythritol + ATP <=> 2-Phospho-4-(cytidine 5'-diphospho)-2-C-methyl-D-erythritol + ADP (R05634, EC 2.7.1.148). Catalysed by 4-diphosphocytidyl-2-C-methyl-D-erythritol kinase: F543_13640.
5. 2-Phospho-4-(cytidine 5'-diphospho)-2-C-methyl-D-erythritol <=> 2-C-Methyl-D-erythritol 2,4-cyclodiphosphate. 2-Phospho-4-(cytidine 5'-diphospho)-2-C-methyl-D-erythritol <=> 2-C-Methyl-D-erythritol 2,4-cyclodiphosphate + CMP (R05637, EC 4.6.1.12). Catalysed by 2-C-methyl-D-erythritol 2,4-cyclodiphosphate synthase: F543_12040.
6. 2-C-Methyl-D-erythritol 2,4-cyclodiphosphate <=> 1-Hydroxy-2-methyl-2-butenyl 4-diphosphate. 2-C-Methyl-D-erythritol 2,4-cyclodiphosphate + 2 Reduced ferredoxin <=> 1-Hydroxy-2-methyl-2-butenyl 4-diphosphate + H2O + 2 Oxidized ferredoxin (R08689, EC 1.17.7.1). Catalysed by (E)-4-hydroxy-3-methylbut-2-enyl-diphosphate synthase: F543_16190. Alternatively: 1-Hydroxy-2-methyl-2-butenyl 4-diphosphate + H2O + Oxidized flavodoxin <=> 2-C-Methyl-D-erythritol 2,4-cyclodiphosphate + Reduced flavodoxin (R10859, EC 1.17.7.3). Catalysed by (E)-4-hydroxy-3-methylbut-2-enyl-diphosphate synthase: F543_16190.
7. 1-Hydroxy-2-methyl-2-butenyl 4-diphosphate <=> Isopentenyl diphosphate. 1-Hydroxy-2-methyl-2-butenyl 4-diphosphate + 2 Reduced ferredoxin + 2 H+ <=> Isopentenyl diphosphate + 2 Oxidized ferredoxin + H2O (R05884, EC 1.17.7.4). Catalysed by 4-hydroxy-3-methylbut-2-en-1-yl diphosphate reductase: F543_21940.
8. Isopentenyl diphosphate <=> Dimethylallyl diphosphate. Reaction R01123. No gene is listed for this step.

[Lysine biosynthesis, DAP aminotransferase pathway, aspartate => lysine (module M00527, partly present)]
1. L-Aspartate <=> 4-Phospho-L-aspartate. Reaction R00480 (F543_12530, F543_8080), as in step 1 of module M00018.
2. 4-Phospho-L-aspartate <=> L-Aspartate 4-semialdehyde. Reaction R02291 (F543_3760), as in step 2 of module M00018.
3. L-Aspartate 4-semialdehyde <=> (2S,4S)-4-Hydroxy-2,3,4,5-tetrahydrodipicolinate. L-Aspartate 4-semialdehyde + Pyruvate <=> (2S,4S)-4-Hydroxy-2,3,4,5-tetrahydrodipicolinate + H2O (R10147, EC 4.3.3.7). Catalysed by 4-hydroxy-tetrahydrodipicolinate synthase: F543_13380.
4. (2S,4S)-4-Hydroxy-2,3,4,5-tetrahydrodipicolinate <=> 2,3,4,5-Tetrahydrodipicolinate. 2,3,4,5-Tetrahydrodipicolinate + NAD+ + H2O <=> (2S,4S)-4-Hydroxy-2,3,4,5-tetrahydrodipicolinate + NADH + H+ (R04198, EC 1.17.1.8). Catalysed by 4-hydroxy-tetrahydrodipicolinate reductase: F543_10780. Alternatively: 2,3,4,5-Tetrahydrodipicolinate + NADP+ + H2O <=> (2S,4S)-4-Hydroxy-2,3,4,5-tetrahydrodipicolinate + NADPH + H+ (R04199, EC 1.17.1.8). Catalysed by 4-hydroxy-tetrahydrodipicolinate reductase: F543_10780.
5. 2,3,4,5-Tetrahydrodipicolinate <=> LL-2,6-Diaminoheptanedioate. Reaction R07613. No gene is listed for this step.
6. LL-2,6-Diaminoheptanedioate <=> meso-2,6-Diaminoheptanedioate (R02735, EC 5.1.1.7). Catalysed by diaminopimelate epimerase: F543_22240.
7. meso-2,6-Diaminoheptanedioate <=> L-Lysine. meso-2,6-Diaminoheptanedioate <=> L-Lysine + CO2 (R00451, EC 4.1.1.20). Catalysed by diaminopimelate decarboxylase: F543_480.

[Ornithine-ammonia cycle (module M00978, partly present)]
1. Ammonia <=> L-Glutamine. ATP + L-Glutamate + Ammonia <=> ADP + Orthophosphate + L-Glutamine (R00253, EC 6.3.1.2). Catalysed by glutamine synthetase: F543_2500.
2. L-Glutamine <=> Carbamoyl phosphate. 2 ATP + L-Glutamine + HCO3- + H2O <=> 2 ADP + Orthophosphate + L-Glutamate + Carbamoyl phosphate (R00575, EC 6.3.5.5). Catalysed by carbamoyl-phosphate synthase large subunit: F543_3670; carbamoyl-phosphate synthase small subunit: F543_3680.
3. Carbamoyl phosphate <=> L-Citrulline. Carbamoyl phosphate + L-Ornithine <=> Orthophosphate + L-Citrulline (R01398, EC 2.1.3.3). Catalysed by ornithine carbamoyltransferase: F543_10980.
4. L-Citrulline <=> N-(L-Arginino)succinate. ATP + L-Citrulline + L-Aspartate <=> AMP + Diphosphate + N-(L-Arginino)succinate (R01954, EC 6.3.4.5). Catalysed by argininosuccinate synthase: F543_8590.
5. N-(L-Arginino)succinate <=> L-Arginine. N-(L-Arginino)succinate <=> Fumarate + L-Arginine (R01086, EC 4.3.2.1). Catalysed by argininosuccinate lyase: F543_17880.
6. L-Arginine <=> CO2 + Ammonia. Reaction R13308. No gene is listed for this step.

[Glyoxylate cycle (module M00012, partly present)]
1. Acetyl-CoA + Oxaloacetate <=> Citrate. Citrate + CoA <=> Acetyl-CoA + H2O + Oxaloacetate (R00351, EC 2.3.3.1). Catalysed by citrate synthase: F543_10550.
2. Citrate <=> cis-Aconitate. Citrate <=> cis-Aconitate + H2O (R01325, EC 4.2.1.3). Catalysed by aconitate hydratase 2 / 2-methylisocitrate dehydratase: F543_10540.
3. cis-Aconitate <=> Isocitrate. Isocitrate <=> cis-Aconitate + H2O (R01900, EC 4.2.1.3). Catalysed by aconitate hydratase 2 / 2-methylisocitrate dehydratase: F543_10540.
4. Isocitrate <=> Glyoxylate. Reaction R00479. No gene is listed for this step.
5. Acetyl-CoA + Glyoxylate => (S)-Malate. Reaction R00472 or R00473 then R10612. No gene is listed for this step.
6. (S)-Malate <=> Oxaloacetate. (S)-Malate + NAD+ <=> Oxaloacetate + NADH + H+ (R00342, EC 1.1.1.37). Catalysed by malate dehydrogenase: F543_17010.

[Phenylalanine biosynthesis, chorismate => phenylpyruvate => phenylalanine (module M00024, partly present)]
1. Chorismate <=> Prephenate (R01715, EC 5.4.99.5). Catalysed by chorismate mutase / prephenate dehydratase: F543_17630; chorismate mutase / prephenate dehydrogenase: F543_8920.
2. Prephenate <=> Phenylpyruvate. Prephenate <=> Phenylpyruvate + H2O + CO2 (R01373, EC 4.2.1.51). Catalysed by chorismate mutase / prephenate dehydratase: F543_17630.
3. Phenylpyruvate <=> L-Phenylalanine. L-Phenylalanine + 2-Oxoglutarate <=> Phenylpyruvate + L-Glutamate (R00694, EC 2.6.1.1, 2.6.1.9). Catalysed by aspartate aminotransferase: F543_10920; histidinol-phosphate aminotransferase: F543_12340, F543_18810.

[Trehalose biosynthesis, D-glucose-1P => trehalose (module M00565, partly present)]
1. D-Glucose 1-phosphate <=> ADP-glucose. ATP + D-Glucose 1-phosphate <=> Diphosphate + ADP-glucose (R00948, EC 2.7.7.27). Catalysed by glucose-1-phosphate adenylyltransferase: F543_11090.
2. ADP-glucose <=> Amylose. ADP-glucose + Amylose <=> ADP + Amylose (R02421, EC 2.4.1.21). Catalysed by starch synthase: F543_11080.
3. Amylose <=> Starch (R02110, EC 2.4.1.18). Catalysed by 1,4-alpha-glucan branching enzyme: F543_11110.
4. Starch <=> Maltodextrin. Reaction R11261. No gene is listed for this step.
5. Maltodextrin <=> 1-alpha-D-[(1->4)-alpha-D-Glucosyl](n-1)-alpha-D-glucopyranoside. Reaction R01824. No gene is listed for this step.
6. 1-alpha-D-[(1->4)-alpha-D-Glucosyl](n-1)-alpha-D-glucopyranoside <=> alpha,alpha-Trehalose. Reaction R11256. No gene is listed for this step.

[C10-C20 isoprenoid biosynthesis, bacteria (module M00364, partly present)]
1. Dimethylallyl diphosphate + Isopentenyl diphosphate <=> Geranyl diphosphate. Dimethylallyl diphosphate + Isopentenyl diphosphate <=> Diphosphate + Geranyl diphosphate (R01658, EC 2.5.1.1). Catalysed by farnesyl diphosphate synthase: F543_9960.
2. Geranyl diphosphate + Isopentenyl diphosphate <=> trans,trans-Farnesyl diphosphate. Geranyl diphosphate + Isopentenyl diphosphate <=> Diphosphate + trans,trans-Farnesyl diphosphate (R02003, EC 2.5.1.10). Catalysed by farnesyl diphosphate synthase: F543_9960.
3. trans,trans-Farnesyl diphosphate + Isopentenyl diphosphate <=> Geranylgeranyl diphosphate. Reaction R02061. No gene is listed for this step.

[Further reactions]
  3-Oxo-OPC8-CoA <=> OPC6-CoA. OPC6-CoA + Acetyl-CoA <=> CoA + 3-Oxo-OPC8-CoA (R07891, EC 2.3.1.16). Catalysed by acetyl-CoA acyltransferase: F543_14070.
  3-Oxo-OPC6-CoA <=> OPC4-CoA. OPC4-CoA + Acetyl-CoA <=> CoA + 3-Oxo-OPC6-CoA (R07895, EC 2.3.1.16). Catalysed by acetyl-CoA acyltransferase: F543_14070.
  3-Oxo-OPC4-CoA <=> (+)-7-Isojasmonic acid CoA. (+)-7-Isojasmonic acid CoA + Acetyl-CoA <=> CoA + 3-Oxo-OPC4-CoA (R07899, EC 2.3.1.16). Catalysed by acetyl-CoA acyltransferase: F543_14070.
  Acetyl-CoA <=> Acetoacetyl-CoA. 2 Acetyl-CoA <=> CoA + Acetoacetyl-CoA (R00238, EC 2.3.1.16, 2.3.1.9). Catalysed by acetyl-CoA C-acetyltransferase: F543_14990; acetyl-CoA acyltransferase: F543_14070.
  trans-Anhydromevalonate 5-phosphate <=> Isopentenyl phosphate. trans-Anhydromevalonate 5-phosphate <=> Isopentenyl phosphate + CO2 (R12895, EC 4.1.1.126). Catalysed by flavin prenyltransferase: F543_9930.
  2-Phosphoglycolate <=> Glycolate. 2-Phosphoglycolate + H2O <=> Glycolate + Orthophosphate (R01334, EC 3.1.3.18). Catalysed by phosphoglycolate phosphatase: F543_3330.
  Glycine <=> L-Serine. 5,10-Methylenetetrahydrofolate + Glycine + H2O <=> Tetrahydrofolate + L-Serine (R00945, EC 2.1.2.1). Catalysed by glycine hydroxymethyltransferase: F543_10990.
  Hydroxypyruvate <=> D-Glycerate. D-Glycerate + NAD+ <=> Hydroxypyruvate + NADH + H+ (R01388, EC 1.1.1.29). Catalysed by glycerate dehydrogenase: F543_6950.
  Glycine <=> Ammonia. Glycine + Tetrahydrofolate + NAD+ <=> 5,10-Methylenetetrahydrofolate + Ammonia + CO2 + NADH + H+ (R01221, EC 1.4.1.27). Catalysed by dihydrolipoyl dehydrogenase: F543_12120, F543_12130.
  D-Fructose 6-phosphate <=> D-Mannose 6-phosphate. D-Mannose 6-phosphate <=> D-Fructose 6-phosphate (R00772, EC 5.3.1.8). Catalysed by mannose-6-phosphate isomerase: F543_3550.
  D-Mannose 6-phosphate <=> D-Mannose 1-phosphate (R01818, EC 5.4.2.8). Catalysed by phosphomannomutase: F543_3270.
  Uroporphyrinogen III <=> Precorrin 2. 2 S-Adenosyl-L-methionine + Uroporphyrinogen III <=> 2 S-Adenosyl-L-homocysteine + Precorrin 2 (R03194, EC 2.1.1.107). Catalysed by uroporphyrin-III C-methyltransferase: F543_15230.
  Anthraniloyl-CoA <=> 2-Methylquinolin-4-ol. Anthraniloyl-CoA + 2 Malonyl-CoA <=> 2-Methylquinolin-4-ol + 3 CO2 + 3 CoA (R12049, EC 2.3.1.-). Catalysed by acyl carrier protein: F543_20810, F543_690, F543_700.
